Gut microbiome atlas model msp_0906: Phenylalanine, tyrosine and tryptophan biosynthesis
Organism: [Clostridium] sp. 2789STDY5834924 (metagenomic species pangenome msp_0906)
16 reactions.
The model file names no subsystems; reactions are grouped by the subsystem or pathway that their identifiers have in BiGG, VMH, KEGG or MetaCyc, so a group may be only a fragment of its pathway.

1. L-Serine hydro-lyase (adding indoleglycerol-phosphate), EC 4.2.1.20
   L-Serine + indol -> H2O + L-Tryptophan  (cytosol)

2. L-Arogenate hydro-lyase (decarboxylating), EC 4.2.1.51, 4.2.1.91
   H+ + Pretyrosine -> H2O + CO2 + L-Phenylalanine  (cytosol)

3. Phosphoenolpyruvate:D-erythrose-4-phosphate, EC 2.5.1.54, 4.1.2.15
   H2O + Phosphoenolpyruvate + D-Erythrose4-phosphate -> Phosphate + H+ + DAHP  (cytosol)

4. 2-Dehydro-3-deoxy-D-arabino-heptonate 7-phosphate phosphate-lyase, EC 4.2.3.4, 4.6.1.3
   DAHP -> Phosphate + H+ + 5-Dehydroquinate  (cytosol)

5. 3-Dehydroquinate hydro-lyase, EC 4.2.1.10
   5-Dehydroquinate -> H2O + 3-Dehydroshikimate  (cytosol)

6. Shikimate:NADP+ 5-oxidoreductase, EC 1.1.1.25, 1.1.1.282
   NADP + Shikimate <-> NADPH + H+ + 3-Dehydroshikimate  (cytosol)

7. (1S,2R)-1-C-(indol-3-yl)glycerol 3-phosphate, EC 4.1.2.8, 4.2.1.20
   Glyceraldehyde3-phosphate + indol -> Indoleglycerol phosphate  (cytosol)

8. ATP:shikimate 3-phosphotransferase, EC 2.7.1.71
   ATP + Shikimate -> ADP + 3-phosphoshikimate  (cytosol)

9. Phosphoenolpyruvate:3-phosphoshikimate, EC 2.5.1.19
   Phosphoenolpyruvate + 3-phosphoshikimate <-> Phosphate + H+ + 5-O--1-Carboxyvinyl-3-phosphoshikimate  (cytosol)

10. 5-O-(1-Carboxyvinyl)-3-phosphoshikimate phosphate-lyase, EC 4.2.3.5
   5-O--1-Carboxyvinyl-3-phosphoshikimate -> Phosphate + H+ + Chorismate  (cytosol)

11. Chorismate pyruvate-lyase (amino-accepting), EC 4.1.3.27
   NH3 + Chorismate -> H2O + Pyruvate + H+ + Anthranilate  (cytosol)

12. N-(5-Phospho-D-ribosyl)anthranilate:pyrophosphate, EC 2.4.2.18
   Anthranilate + PRPP -> PPi + N-5-phosphoribosyl-anthranilate  (cytosol)

13. Chorismate pyruvate-lyase (amino-accepting), EC 4.1.3.27
   L-Glutamine + Chorismate -> Pyruvate + L-Glutamate + H+ + Anthranilate  (cytosol)

14. Chorismate pyruvatemutase, EC 5.4.99.5
   Chorismate -> Prephenate  (cytosol)

15. Prephenate hydro-lyase (decarboxylating), EC 4.2.1.51, 4.2.1.91
   H+ + Prephenate -> H2O + CO2 + Phenylpyruvate  (cytosol)

16. Prephenate:NAD+ oxidoreductase(decarboxylating), EC 1.3.1.12, 1.3.1.43, 1.3.1.52
   NAD + Prephenate -> NADH + CO2 + p-hydroxyphenylpyruvate  (cytosol)